A KEGG organism pathway
Organism: Parageobacillus thermoglucosidasius DSM 2542 (Prokaryotes > Bacteria > Bacilli > Parageobacillus)
Genes are placed on KEGG's reference pathway by orthology. The organism may not use every step.

Reactions:
* L-Tyrosine <=> 3-(4-Hydroxyphenyl)pyruvate. L-Tyrosine + 2-Oxoglutarate <=> 3-(4-Hydroxyphenyl)pyruvate + L-Glutamate (R00734, EC 2.6.1.1, 2.6.1.9). Catalysed by aspartate aminotransferase: AOT13_15420; histidinol-phosphate aminotransferase: AOT13_15545.
* Prephenate => 3-(4-Hydroxyphenyl)pyruvate. Prephenate + NAD+ <=> 3-(4-Hydroxyphenyl)pyruvate + CO2 + NADH + H+ (R01728, EC 1.3.1.12). Catalysed by prephenate dehydrogenase: AOT13_15540.

Name of this pathway: Novobiocin biosynthesis - Parageobacillus thermoglucosidasius DSM 2542
KEGG pathway ptl00401
Class: Metabolism > Biosynthesis of other secondary metabolites
